Fatty acid synthesis in Akkermansia muciniphila ATCC BAA 835
Subsystem of AGORA2 Akkermansia muciniphila ATCC BAA 835, a genome-scale metabolic model of Akkermansia muciniphila ATCC BAA 835, version 2.01. It holds 115 reactions and 10 genes.

reaction | equation | compartment | EC | gene rule | PMID
2-methylpropionyl-ACPmalonyl-[acyl-carrier-protein] C-acyltransferase (decarboxylating) | 2-methylpropionyl-ACP,isobutyryl-ACP + H+ + Malonyl-[acyl-carrier protein] => 4-methyl-3-oxo-pentanoyl-ACP + acyl carrier protein + CO2 | cytosol | 2.3.1.41 | 349741.23.peg.736 and (349741.23.peg.1564 or 349741.23.peg.1632) | -
4-methyl-3-oxo-pentanoyl-ACPNADP+ oxidoreductase | 4-methyl-3-oxo-pentanoyl-ACP + H+ + NADPH <=> 4-methyl-3-hydroxy-pentanoyl-ACP + NADP+ | cytosol | 1.1.1.100 | 349741.23.peg.1628 or 349741.23.peg.1173 | -
4-methyl-3-hydroxy-pentanoyl-ACP hydro-lyase | 4-methyl-3-hydroxy-pentanoyl-ACP => 4-methyl-trans-pent-2-enoyl-ACP + H2O | cytosol | 4.2.1.59 | 349741.23.peg.2273 | -
4-methyl-trans-pent-2-enoyl-ACPNAD+ oxidoreductase (A-specific) | 4-methyl-trans-pent-2-enoyl-ACP + H+ + NADH => 4-methyl-pentanoyl-ACP + NAD+ | cytosol | 1.3.1.9 | 349741.23.peg.1946 | -
4-methyl-pentanoyl-ACPmalonyl-[acyl-carrier-protein] C-acyltransferase (decarboxylating) | 4-methyl-pentanoyl-ACP + H+ + Malonyl-[acyl-carrier protein] => 6-methyl-3-oxo-heptanoyl-ACP + acyl carrier protein + CO2 | cytosol | 2.3.1.41 | 349741.23.peg.736 and (349741.23.peg.1564 or 349741.23.peg.1632) | -
6-methyl-3-oxo-heptanoyl-ACPNADP+ oxidoreductase | 6-methyl-3-oxo-heptanoyl-ACP + H+ + NADPH <=> 6-methyl-3-hydroxy-heptanoyl-ACP + NADP+ | cytosol | 1.1.1.100 | 349741.23.peg.1628 or 349741.23.peg.1173 | -
6-methyl-3-hydroxy-heptanoyl-ACP hydro-lyase | 6-methyl-3-hydroxy-heptanoyl-ACP => 6-methyl-trans-hept-2-enoyl-ACP + H2O | cytosol | 4.2.1.59 | 349741.23.peg.2273 | -
6-methyl-trans-hept-2-enoyl-ACPNAD+ oxidoreductase (A-specific) | 6-methyl-trans-hept-2-enoyl-ACP + H+ + NADH => 6-methyl-heptanoyl-ACP + NAD+ | cytosol | 1.3.1.9 | 349741.23.peg.1946 | -
6-methyl-heptanoyl-ACPmalonyl-[acyl-carrier-protein] C-acyltransferase (decarboxylating) | 6-methyl-heptanoyl-ACP + H+ + Malonyl-[acyl-carrier protein] => 8-methyl-3-oxo-nonanoyl-ACP + acyl carrier protein + CO2 | cytosol | 2.3.1.41 | 349741.23.peg.736 and (349741.23.peg.1564 or 349741.23.peg.1632) | -
8-methyl-3-oxo-nonanoyl-ACPNADP+ oxidoreductase | 8-methyl-3-oxo-nonanoyl-ACP + H+ + NADPH <=> 8-methyl-3-hydroxy-nonanoyl-ACP + NADP+ | cytosol | 1.1.1.100 | 349741.23.peg.1628 or 349741.23.peg.1173 | -
8-methyl-3-hydroxy-nonanoyl-ACP hydro-lyase | 8-methyl-3-hydroxy-nonanoyl-ACP => 8-methyl-trans-non-2-enoyl-ACP + H2O | cytosol | 4.2.1.59 | 349741.23.peg.2273 | -
8-methyl-trans-non-2-enoyl-ACPNAD+ oxidoreductase (A-specific) | 8-methyl-trans-non-2-enoyl-ACP + H+ + NADH => 8-methyl-nonanoyl-ACP + NAD+ | cytosol | 1.3.1.9 | 349741.23.peg.1946 | -
8-methyl-nonanoyl-ACPmalonyl-[acyl-carrier-protein] C-acyltransferase (decarboxylating) | 8-methyl-nonanoyl-ACP + H+ + Malonyl-[acyl-carrier protein] => 10-methyl-3-oxo-undecanoyl-ACP + acyl carrier protein + CO2 | cytosol | 2.3.1.41 | 349741.23.peg.736 and (349741.23.peg.1564 or 349741.23.peg.1632) | -
10-methyl-3-oxo-undecanoyl-ACPNADP+ oxidoreductase | 10-methyl-3-oxo-undecanoyl-ACP + H+ + NADPH <=> 10-methyl-3-hydroxy-undecanoyl-ACP + NADP+ | cytosol | 1.1.1.100 | 349741.23.peg.1628 or 349741.23.peg.1173 | -
10-methyl-3-hydroxy-undecanoyl-ACP hydro-lyase | 10-methyl-3-hydroxy-undecanoyl-ACP => 10-methyl-trans-undec-2-enoyl-ACP + H2O | cytosol | 4.2.1.59 | 349741.23.peg.2273 | -
10-methyl-trans-undec-2-enoyl-ACPNAD+ oxidoreductase (A-specific) | 10-methyl-trans-undec-2-enoyl-ACP + H+ + NADH => 10-methyl-undecanoyl-ACP + NAD+ | cytosol | 1.3.1.9 | 349741.23.peg.1946 | -
10-methyl-undecanoyl-ACPmalonyl-[acyl-carrier-protein] C-acyltransferase (decarboxylating) | 10-methyl-undecanoyl-ACP + H+ + Malonyl-[acyl-carrier protein] => 12-methyl-3-oxo-tridecanoyl-ACP + acyl carrier protein + CO2 | cytosol | 2.3.1.41 | 349741.23.peg.736 and (349741.23.peg.1564 or 349741.23.peg.1632) | -
12-methyl-3-oxo-tridecanoyl-ACPNADP+ oxidoreductase | 12-methyl-3-oxo-tridecanoyl-ACP + H+ + NADPH <=> 12-methyl-3-hydroxy-tridecanoyl-ACP + NADP+ | cytosol | 1.1.1.100 | 349741.23.peg.1628 or 349741.23.peg.1173 | -
12-methyl-3-hydroxy-tridecanoyl-ACP hydro-lyase | 12-methyl-3-hydroxy-tridecanoyl-ACP => 12-methyl-trans-tridec-2-enoyl-ACP + H2O | cytosol | 4.2.1.59 | 349741.23.peg.2273 | -
12-methyl-trans-tridec-2-enoyl-ACPNAD+ oxidoreductase (A-specific) | 12-methyl-trans-tridec-2-enoyl-ACP + H+ + NADH => 12-methyl-tridecanoyl-ACP + NAD+ | cytosol | 1.3.1.9 | 349741.23.peg.1946 | -
12-methyl-tridecanoyl-ACPmalonyl-[acyl-carrier-protein] C-acyltransferase (decarboxylating) | 12-methyl-tridecanoyl-ACP + H+ + Malonyl-[acyl-carrier protein] => 14-methyl-3-oxo-pentadecanoyl-ACP + acyl carrier protein + CO2 | cytosol | 2.3.1.41 | 349741.23.peg.736 and (349741.23.peg.1564 or 349741.23.peg.1632) | -
14-methyl-3-oxo-pentadecanoyl-ACPNADP+ oxidoreductase | 14-methyl-3-oxo-pentadecanoyl-ACP + H+ + NADPH <=> 14-methyl-3-hydroxy-pentadecanoyl-ACP + NADP+ | cytosol | 1.1.1.100 | 349741.23.peg.1628 or 349741.23.peg.1173 | -
14-methyl-3-hydroxy-pentadecanoyl-ACP hydro-lyase | 14-methyl-3-hydroxy-pentadecanoyl-ACP => 14-methyl-trans-pentadec-2-enoyl-ACP + H2O | cytosol | 4.2.1.59 | 349741.23.peg.2273 | -
14-methyl-trans-pentadec-2-enoyl-ACPNAD+ oxidoreductase (A-specific) | 14-methyl-trans-pentadec-2-enoyl-ACP + H+ + NADH => 14-methyl-pentadecanoyl-ACP + NAD+ | cytosol | 1.3.1.9 | 349741.23.peg.1946 | -
3-methylbutanoyl-ACPmalonyl-[acyl-carrier-protein] C-acyltransferase (decarboxylating) | 3-methylbutanoyl-ACP,isovaleryl-ACP + H+ + Malonyl-[acyl-carrier protein] => 5-methyl-3-oxo-hexanoyl-ACP + acyl carrier protein + CO2 | cytosol | 2.3.1.41 | 349741.23.peg.736 and (349741.23.peg.1564 or 349741.23.peg.1632) | -
5-methyl-3-oxo-hexanoyl-ACPNADP+ oxidoreductase | 5-methyl-3-oxo-hexanoyl-ACP + H+ + NADPH <=> 5-methyl-3-hydroxy-hexanoyl-ACP + NADP+ | cytosol | 1.1.1.100 | 349741.23.peg.1628 or 349741.23.peg.1173 | -
5-methyl-3-hydroxy-hexanoyl-ACP hydro-lyase | 5-methyl-3-hydroxy-hexanoyl-ACP => 5-methyl-trans-hex-2-enoyl-ACP + H2O | cytosol | 4.2.1.59 | 349741.23.peg.2273 | -
5-methyl-trans-hex-2-enoyl-ACPNAD+ oxidoreductase (A-specific) | 5-methyl-trans-hex-2-enoyl-ACP + H+ + NADH => 5-methyl-hexanoyl-ACP + NAD+ | cytosol | 1.3.1.9 | 349741.23.peg.1946 | -
5-methyl-hexanoyl-ACPmalonyl-[acyl-carrier-protein] C-acyltransferase (decarboxylating) | 5-methyl-hexanoyl-ACP + H+ + Malonyl-[acyl-carrier protein] => 7-methyl-3-oxo-octanoyl-ACP + acyl carrier protein + CO2 | cytosol | 2.3.1.41 | 349741.23.peg.736 and (349741.23.peg.1564 or 349741.23.peg.1632) | -
7-methyl-3-oxo-octanoyl-ACPNADP+ oxidoreductase | 7-methyl-3-oxo-octanoyl-ACP + H+ + NADPH <=> 7-methyl-3-hydroxy-octanoyl-ACP + NADP+ | cytosol | 1.1.1.100 | 349741.23.peg.1628 or 349741.23.peg.1173 | -
7-methyl-3-hydroxy-octanoyl-ACP hydro-lyase | 7-methyl-3-hydroxy-octanoyl-ACP => 7-methyl-trans-oct-2-enoyl-ACP + H2O | cytosol | 4.2.1.59 | 349741.23.peg.2273 | -
7-methyl-trans-oct-2-enoyl-ACPNAD+ oxidoreductase (A-specific) | 7-methyl-trans-oct-2-enoyl-ACP + H+ + NADH => 7-methyl-octanoyl-ACP + NAD+ | cytosol | 1.3.1.9 | 349741.23.peg.1946 | -
7-methyl-octanoyl-ACPmalonyl-[acyl-carrier-protein] C-acyltransferase (decarboxylating) | 7-methyl-octanoyl-ACP + H+ + Malonyl-[acyl-carrier protein] => 9-methyl-3-oxo-decanoyl-ACP + acyl carrier protein + CO2 | cytosol | 2.3.1.41 | 349741.23.peg.736 and (349741.23.peg.1564 or 349741.23.peg.1632) | -
9-methyl-3-oxo-decanoyl-ACPNADP+ oxidoreductase | 9-methyl-3-oxo-decanoyl-ACP + H+ + NADPH <=> 9-methyl-3-hydroxy-decanoyl-ACP + NADP+ | cytosol | 1.1.1.100 | 349741.23.peg.1628 or 349741.23.peg.1173 | -
9-methyl-3-hydroxy-decanoyl-ACP hydro-lyase | 9-methyl-3-hydroxy-decanoyl-ACP => 9-methyl-trans-dec-2-enoyl-ACP + H2O | cytosol | 4.2.1.59 | 349741.23.peg.2273 | -
9-methyl-trans-dec-2-enoyl-ACPNAD+ oxidoreductase (A-specific) | 9-methyl-trans-dec-2-enoyl-ACP + H+ + NADH => 9-methyl-decanoyl-ACP + NAD+ | cytosol | 1.3.1.9 | 349741.23.peg.1946 | -
9-methyl-decanoyl-ACPmalonyl-[acyl-carrier-protein] C-acyltransferase (decarboxylating) | 9-methyl-decanoyl-ACP + H+ + Malonyl-[acyl-carrier protein] => 11-methyl-3-oxo-dodecanoyl-ACP + acyl carrier protein + CO2 | cytosol | 2.3.1.41 | 349741.23.peg.736 and (349741.23.peg.1564 or 349741.23.peg.1632) | -
11-methyl-3-oxo-dodecanoyl-ACPNADP+ oxidoreductase | 11-methyl-3-oxo-dodecanoyl-ACP + H+ + NADPH <=> 11-methyl-3-hydroxy-dodecanoyl-ACP + NADP+ | cytosol | 1.1.1.100 | 349741.23.peg.1628 or 349741.23.peg.1173 | -
11-methyl-3-hydroxy-dodecanoyl-ACP hydro-lyase | 11-methyl-3-hydroxy-dodecanoyl-ACP => 11-methyl-trans-dodec-2-enoyl-ACP + H2O | cytosol | 4.2.1.59 | 349741.23.peg.2273 | -
11-methyl-trans-dodec-2-enoyl-ACPNAD+ oxidoreductase (A-specific) | 11-methyl-trans-dodec-2-enoyl-ACP + H+ + NADH => 11-methyl-dodecanoyl-ACP + NAD+ | cytosol | 1.3.1.9 | 349741.23.peg.1946 | -
11-methyl-dodecanoyl-ACPmalonyl-[acyl-carrier-protein] C-acyltransferase (decarboxylating) | 11-methyl-dodecanoyl-ACP + H+ + Malonyl-[acyl-carrier protein] => 13-methyl-3-oxo-tetra-decanoyl-ACP + acyl carrier protein + CO2 | cytosol | 2.3.1.41 | 349741.23.peg.736 and (349741.23.peg.1564 or 349741.23.peg.1632) | -
13-methyl-3-oxo-tetra-decanoyl-ACPNADP+ oxidoreductase | 13-methyl-3-oxo-tetra-decanoyl-ACP + H+ + NADPH <=> 13-methyl-3-hydroxy-tetra-decanoyl-ACP + NADP+ | cytosol | 1.1.1.100 | 349741.23.peg.1628 or 349741.23.peg.1173 | -
13-methyl-3-hydroxy-tetra-decanoyl-ACP hydro-lyase | 13-methyl-3-hydroxy-tetra-decanoyl-ACP => 13-methyl-trans-tetra-dec-2-enoyl-ACP + H2O | cytosol | 4.2.1.59 | 349741.23.peg.2273 | -
13-methyl-trans-tetra-dec-2-enoyl-ACPNAD+ oxidoreductase (A-specific) | 13-methyl-trans-tetra-dec-2-enoyl-ACP + H+ + NADH => 13-methyl-tetra-decanoyl-ACP + NAD+ | cytosol | 1.3.1.9 | 349741.23.peg.1946 | -
13-methyl-tetra-decanoyl-ACPmalonyl-[acyl-carrier-protein] C-acyltransferase (decarboxylating) | 13-methyl-tetra-decanoyl-ACP + H+ + Malonyl-[acyl-carrier protein] => 15-methyl-3-oxo-hexa-decanoyl-ACP + acyl carrier protein + CO2 | cytosol | 2.3.1.41 | 349741.23.peg.736 and (349741.23.peg.1564 or 349741.23.peg.1632) | -
15-methyl-3-oxo-hexa-decanoyl-ACPNADP+ oxidoreductase | 15-methyl-3-oxo-hexa-decanoyl-ACP + H+ + NADPH <=> 15-methyl-3-hydroxy-hexa-decanoyl-ACP + NADP+ | cytosol | 1.1.1.100 | 349741.23.peg.1628 or 349741.23.peg.1173 | -
15-methyl-3-hydroxy-hexa-decanoyl-ACP hydro-lyase | 15-methyl-3-hydroxy-hexa-decanoyl-ACP => 15-methyl-trans-hexa-dec-2-enoyl-ACP + H2O | cytosol | 4.2.1.59 | 349741.23.peg.2273 | -
15-methyl-trans-hexa-dec-2-enoyl-ACPNAD+ oxidoreductase (A-specific) | 15-methyl-trans-hexa-dec-2-enoyl-ACP + H+ + NADH => 15-methyl-hexa-decanoyl-ACP + NAD+ | cytosol | 1.3.1.9 | 349741.23.peg.1946 | -
4-methyl-3-oxo-hexanoyl-ACPmalonyl-[acyl-carrier-protein] C-acyltransferase (decarboxylating) | 2-methylbutanoyl-ACP,2-methylbutyryl-ACP + H+ + Malonyl-[acyl-carrier protein] => 4-methyl-3-oxo-hexanoyl-ACP + acyl carrier protein + CO2 | cytosol | 2.3.1.41 | 349741.23.peg.736 and (349741.23.peg.1564 or 349741.23.peg.1632) | -
4-methyl-3-oxo-hexanoyl-ACPNADP+ oxidoreductase | 4-methyl-3-oxo-hexanoyl-ACP + H+ + NADPH <=> 4-methyl-3-hydroxy-hexanoyl-ACP + NADP+ | cytosol | 1.1.1.100 | 349741.23.peg.1628 or 349741.23.peg.1173 | -
4-methyl-3-hydroxy-hexanoyl-ACP hydro-lyase | 4-methyl-3-hydroxy-hexanoyl-ACP => 4-methyl-trans-hex-2-enoyl-ACP + H2O | cytosol | 4.2.1.59 | 349741.23.peg.2273 | -
4-methyl-trans-hex-2-enoyl-ACPNAD+ oxidoreductase (A-specific) | 4-methyl-trans-hex-2-enoyl-ACP + H+ + NADH => 4-methyl-hexanoyl-ACP + NAD+ | cytosol | 1.3.1.9 | 349741.23.peg.1946 | -
4-methyl-hexanoyl-ACPmalonyl-[acyl-carrier-protein] C-acyltransferase (decarboxylating) | 4-methyl-hexanoyl-ACP + H+ + Malonyl-[acyl-carrier protein] => 6-methyl-3-oxo-octanoyl-ACP + acyl carrier protein + CO2 | cytosol | 2.3.1.41 | 349741.23.peg.736 and (349741.23.peg.1564 or 349741.23.peg.1632) | -
6-methyl-3-oxo-octanoyl-ACPNADP+ oxidoreductase | 6-methyl-3-oxo-octanoyl-ACP + H+ + NADPH <=> 6-methyl-3-hydroxy-octanoyl-ACP + NADP+ | cytosol | 1.1.1.100 | 349741.23.peg.1628 or 349741.23.peg.1173 | -
6-methyl-3-hydroxy-octanoyl-ACP hydro-lyase | 6-methyl-3-hydroxy-octanoyl-ACP => 6-methyl-trans-oct-2-enoyl-ACP + H2O | cytosol | 4.2.1.59 | 349741.23.peg.2273 | -
6-methyl-trans-oct-2-enoyl-ACPNAD+ oxidoreductase (A-specific) | 6-methyl-trans-oct-2-enoyl-ACP + H+ + NADH => 6-methyl-octanoyl-ACP + NAD+ | cytosol | 1.3.1.9 | 349741.23.peg.1946 | -
6-methyl-octanoyl-ACPmalonyl-[acyl-carrier-protein] C-acyltransferase (decarboxylating) | 6-methyl-octanoyl-ACP + H+ + Malonyl-[acyl-carrier protein] => 8-methyl-3-oxo-decanoyl-ACP + acyl carrier protein + CO2 | cytosol | 2.3.1.41 | 349741.23.peg.736 and (349741.23.peg.1564 or 349741.23.peg.1632) | -
8-methyl-3-oxo-decanoyl-ACPNADP+ oxidoreductase | 8-methyl-3-oxo-decanoyl-ACP + H+ + NADPH <=> 8-methyl-3-hydroxy-decanoyl-ACP + NADP+ | cytosol | 1.1.1.100 | 349741.23.peg.1628 or 349741.23.peg.1173 | -
8-methyl-3-hydroxy-decanoyl-ACP hydro-lyase | 8-methyl-3-hydroxy-decanoyl-ACP => 8-methyl-trans-dec-2-enoyl-ACP + H2O | cytosol | 4.2.1.59 | 349741.23.peg.2273 | -
8-methyl-trans-dec-2-enoyl-ACPNAD+ oxidoreductase (A-specific) | 8-methyl-trans-dec-2-enoyl-ACP + H+ + NADH => 8-methyl-decanoyl-ACP + NAD+ | cytosol | 1.3.1.9 | 349741.23.peg.1946 | -
8-methyl-decanoyl-ACPmalonyl-[acyl-carrier-protein] C-acyltransferase (decarboxylating) | 8-methyl-decanoyl-ACP + H+ + Malonyl-[acyl-carrier protein] => 10-methyl-3-oxo-dodecanoyl-ACP + acyl carrier protein + CO2 | cytosol | 2.3.1.41 | 349741.23.peg.736 and (349741.23.peg.1564 or 349741.23.peg.1632) | -
10-methyl-3-oxo-dodecanoyl-ACPNADP+ oxidoreductase | 10-methyl-3-oxo-dodecanoyl-ACP + H+ + NADPH <=> 10-methyl-3-hydroxy-dodecanoyl-ACP + NADP+ | cytosol | 1.1.1.100 | 349741.23.peg.1628 or 349741.23.peg.1173 | -
10-methyl-3-hydroxy-dodecanoyl-ACP hydro-lyase | 10-methyl-3-hydroxy-dodecanoyl-ACP => 10-methyl-trans-dodec-2-enoyl-ACP + H2O | cytosol | 4.2.1.59 | 349741.23.peg.2273 | -
10-methyl-trans-dodec-2-enoyl-ACPNAD+ oxidoreductase (A-specific) | 10-methyl-trans-dodec-2-enoyl-ACP + H+ + NADH => 10-methyl-dodecanoyl-ACP + NAD+ | cytosol | 1.3.1.9 | 349741.23.peg.1946 | -
10-methyl-dodecanoyl-ACPmalonyl-[acyl-carrier-protein] C-acyltransferase (decarboxylating) | 10-methyl-dodecanoyl-ACP + H+ + Malonyl-[acyl-carrier protein] => 12-methyl-3-oxo-tetra-decanoyl-ACP + acyl carrier protein + CO2 | cytosol | 2.3.1.41 | 349741.23.peg.736 and (349741.23.peg.1564 or 349741.23.peg.1632) | -
12-methyl-3-oxo-tetra-decanoyl-ACPNADP+ oxidoreductase | 12-methyl-3-oxo-tetra-decanoyl-ACP + H+ + NADPH <=> 12-methyl-3-hydroxy-tetra-decanoyl-ACP + NADP+ | cytosol | 1.1.1.100 | 349741.23.peg.1628 or 349741.23.peg.1173 | -
12-methyl-3-hydroxy-tetra-decanoyl-ACP hydro-lyase | 12-methyl-3-hydroxy-tetra-decanoyl-ACP => 12-methyl-trans-tetra-dec-2-enoyl-ACP + H2O | cytosol | 4.2.1.59 | 349741.23.peg.2273 | -
12-methyl-trans-tetra-dec-2-enoyl-ACPNAD+ oxidoreductase (A-specific) | 12-methyl-trans-tetra-dec-2-enoyl-ACP + H+ + NADH => 12-methyl-tetra-decanoyl-ACP + NAD+ | cytosol | 1.3.1.9 | 349741.23.peg.1946 | -
12-methyl-tetra-decanoyl-ACPmalonyl-[acyl-carrier-protein] C-acyltransferase (decarboxylating) | 12-methyl-tetra-decanoyl-ACP + H+ + Malonyl-[acyl-carrier protein] => 14-methyl-3-oxo-hexa-decanoyl-ACP + acyl carrier protein + CO2 | cytosol | 2.3.1.41 | 349741.23.peg.736 and (349741.23.peg.1564 or 349741.23.peg.1632) | -
14-methyl-3-oxo-hexa-decanoyl-ACPNADP+ oxidoreductase | 14-methyl-3-oxo-hexa-decanoyl-ACP + H+ + NADPH <=> 14-methyl-3-hydroxy-hexa-decanoyl-ACP + NADP+ | cytosol | 1.1.1.100 | 349741.23.peg.1628 or 349741.23.peg.1173 | -
14-methyl-3-hydroxy-hexa-decanoyl-ACP hydro-lyase | 14-methyl-3-hydroxy-hexa-decanoyl-ACP => 14-methyl-trans-hexa-dec-2-enoyl-ACP + H2O | cytosol | 4.2.1.59 | 349741.23.peg.2273 | -
14-methyl-trans-hexa-dec-2-enoyl-ACPNAD+ oxidoreductase (A-specific) | 14-methyl-trans-hexa-dec-2-enoyl-ACP + H+ + NADH => 14-methyl-hexa-decanoyl-ACP + NAD+ | cytosol | 1.3.1.9 | 349741.23.peg.1946 | -
fatty-acid--CoA ligase (tetradecanoate) | ATP + CoA + tetradecanoate (n-C14:0) <=> AMP + Diphosphate + Tetradecanoyl-CoA (n-C14:0CoA) | cytosol | - | 349741.23.peg.2036 or 349741.23.peg.1126 or 349741.23.peg.393 | -
C160 Fatty Acid Activation | ATP + CoA + Hexadecanoate (n-C16:0) => AMP + Palmitoyl-CoA (n-C16:0CoA) + Diphosphate | cytosol | 6.2.1.3 | 349741.23.peg.2036 or 349741.23.peg.1126 or 349741.23.peg.393 | -
Fatty-Acid- Coenzyme A Ligase (Hexadecenoate) | ATP + CoA + Hexadecenoate (n-C16:1) <=> AMP + Hexadecenoyl-CoA (n-C16:1CoA) + Diphosphate | cytosol | - | 349741.23.peg.2036 or 349741.23.peg.1126 or 349741.23.peg.393 | -
C180 Fatty Acid Activation | ATP + CoA + octadecanoate (n-C18:0) => AMP + Diphosphate + Stearoyl-CoA (n-C18:0CoA) | cytosol | 6.2.1.3 | 349741.23.peg.2036 or 349741.23.peg.1126 or 349741.23.peg.393 | -
C181 Fatty Acid Activation | ATP + CoA + octadecenoate (n-C18:1) => AMP + Octadecenoyl-CoA (n-C18:1CoA) + Diphosphate | cytosol | 6.2.1.3 | 349741.23.peg.2036 or 349741.23.peg.1126 or 349741.23.peg.393 | -
fatty-acid--CoA ligase (ANTEISO15) | ATP + CoA + Fatty acid (Anteiso-C15:0) <=> fa4coa,Anteiso-C15:0 CoA Anteisopentadecanoyl-CoA + AMP + Diphosphate | cytosol | 6.2.1.3 | 349741.23.peg.2036 or 349741.23.peg.1126 or 349741.23.peg.393 | -
fatty-acid--CoA ligase (ANTEISO17) | ATP + CoA + Fatty acid (Anteiso-C17:0) <=> fa12coa,Anteiso-C17:0 CoA Anteisoheptadecanoyl-CoA + AMP + Diphosphate | cytosol | 6.2.1.3 | 349741.23.peg.2036 or 349741.23.peg.1126 or 349741.23.peg.393 | -
fatty-acid--CoA ligase (ISO14) | ATP + CoA + Fatty acid (Iso-C14:0) <=> AMP + fa1coa,Iso-C14:0 CoA Isotetradecanoyl-CoA + Diphosphate | cytosol | 6.2.1.3 | 349741.23.peg.2036 or 349741.23.peg.1126 or 349741.23.peg.393 | -
fatty-acid--CoA ligase (ISO15) | ATP + CoA + Fatty acid (Iso-C15:0) <=> AMP + fa3coa,Iso-C15:0 CoA Isopentadecanoyl-CoA + Diphosphate | cytosol | 6.2.1.3 | 349741.23.peg.2036 or 349741.23.peg.1126 or 349741.23.peg.393 | -
fatty-acid--CoA ligase (ISO16) | ATP + CoA + Fatty acid (iso-C16:0) <=> AMP + fa6coa,Iso-C16:0 CoA Isohexadecanoyl-CoA + Diphosphate | cytosol | 6.2.1.3 | 349741.23.peg.2036 or 349741.23.peg.1126 or 349741.23.peg.393 | -
fatty-acid--CoA ligase (ISO17) | ATP + CoA + Fatty acid (Iso-C17:0) <=> AMP + fa11coa, Iso-C17:0 CoA Isoheptadecanoyl-CoA + Diphosphate | cytosol | 6.2.1.3 | 349741.23.peg.2036 or 349741.23.peg.1126 or 349741.23.peg.393 | -
beta-ketoacyl-ACP synthase | Acetyl-ACP + H+ + Malonyl-[acyl-carrier protein] => acyl carrier protein + Acetoacetyl-ACP + CO2 | cytosol | 2.3.1.41 | 349741.23.peg.736 and (349741.23.peg.1564 or 349741.23.peg.1632) | -
3-oxoacyl-[acyl-carrier-protein] reductase (n-C4:0) | Acetoacetyl-ACP + H+ + NADPH <=> (3R)-3-Hydroxyacyl-[acyl-carrier protein] + NADP+ | cytosol | 1.1.1.100 | 349741.23.peg.1628 or 349741.23.peg.1173 | -
3-hydroxyacyl-[acyl-carrier-protein] dehydratase (n-C4:0) | (3R)-3-Hydroxyacyl-[acyl-carrier protein] => But-2-enoyl-[acyl-carrier protein] + H2O | cytosol | 4.2.1.59 | 349741.23.peg.2273 | -
enoyl-[acyl-carrier-protein] reductase (NADH) (n-C4:0) | But-2-enoyl-[acyl-carrier protein] + H+ + NADH => Butyryl-ACP (n-C4:0ACP) + NAD+ | cytosol | 1.3.1.9 | 349741.23.peg.1946 | -
3-oxoacyl-[acyl-carrier-protein] synthase (n-C6:0) | Butyryl-ACP (n-C4:0ACP) + H+ + Malonyl-[acyl-carrier protein] => 3-Oxohexanoyl-[acyl-carrier protein] + acyl carrier protein + CO2 | cytosol | 2.3.1.41 | 349741.23.peg.736 and (349741.23.peg.1564 or 349741.23.peg.1632) | -
3-oxoacyl-[acyl-carrier-protein] reductase (n-C6:0) | 3-Oxohexanoyl-[acyl-carrier protein] + H+ + NADPH <=> (R)-3-Hydroxyhexanoyl-[acyl-carrier protein] + NADP+ | cytosol | 1.1.1.100 | 349741.23.peg.1628 or 349741.23.peg.1173 | -
3-hydroxyacyl-[acyl-carrier-protein] dehydratase (n-C6:0) | (R)-3-Hydroxyhexanoyl-[acyl-carrier protein] => H2O + trans-Hex-2-enoyl-[acyl-carrier protein] | cytosol | 4.2.1.59 | 349741.23.peg.2273 | -
enoyl-[acyl-carrier-protein] reductase (NADH) (n-C6:0) | H+ + NADH + trans-Hex-2-enoyl-[acyl-carrier protein] => Hexanoyl-ACP (n-C6:0ACP) + NAD+ | cytosol | 1.3.1.9 | 349741.23.peg.1946 | -
3-oxoacyl-[acyl-carrier-protein] synthase (n-C8:0) | H+ + Hexanoyl-ACP (n-C6:0ACP) + Malonyl-[acyl-carrier protein] => 3-Oxooctanoyl-[acyl-carrier protein] + acyl carrier protein + CO2 | cytosol | 2.3.1.41 | 349741.23.peg.736 and (349741.23.peg.1564 or 349741.23.peg.1632) | -
3-oxoacyl-[acyl-carrier-protein] reductase (n-C8:0) | 3-Oxooctanoyl-[acyl-carrier protein] + H+ + NADPH <=> (R)-3-Hydroxyoctanoyl-[acyl-carrier protein] + NADP+ | cytosol | 1.1.1.100 | 349741.23.peg.1628 or 349741.23.peg.1173 | -
3-hydroxyacyl-[acyl-carrier-protein] dehydratase (n-C8:0) | (R)-3-Hydroxyoctanoyl-[acyl-carrier protein] => H2O + trans-Oct-2-enoyl-[acyl-carrier protein] | cytosol | 4.2.1.59 | 349741.23.peg.2273 | -
enoyl-[acyl-carrier-protein] reductase (NADH) (n-C8:0) | H+ + NADH + trans-Oct-2-enoyl-[acyl-carrier protein] => NAD+ + Octanoyl-ACP (n-C8:0ACP) | cytosol | 1.3.1.9 | 349741.23.peg.1946 | -
3-oxoacyl-[acyl-carrier-protein] synthase (n-C10:0) | H+ + Malonyl-[acyl-carrier protein] + Octanoyl-ACP (n-C8:0ACP) => 3-Oxodecanoyl-[acyl-carrier protein] + acyl carrier protein + CO2 | cytosol | 2.3.1.41 | 349741.23.peg.736 and (349741.23.peg.1564 or 349741.23.peg.1632) | -
3-oxoacyl-[acyl-carrier-protein] reductase (n-C10:0) | 3-Oxodecanoyl-[acyl-carrier protein] + H+ + NADPH <=> (R)-3-Hydroxydecanoyl-[acyl-carrier protein] + NADP+ | cytosol | 1.1.1.100 | 349741.23.peg.1628 or 349741.23.peg.1173 | -
3-hydroxyacyl-[acyl-carrier-protein] dehydratase (n-C10:0) | (R)-3-Hydroxydecanoyl-[acyl-carrier protein] => H2O + trans-Dec-2-enoyl-[acyl-carrier protein] | cytosol | 4.2.1.59 | 349741.23.peg.2273 | -
enoyl-[acyl-carrier-protein] reductase (NADH) (n-C10:0) | H+ + NADH + trans-Dec-2-enoyl-[acyl-carrier protein] => Decanoyl-ACP (n-C10:0ACP) + NAD+ | cytosol | 1.3.1.9 | 349741.23.peg.1946 | -
3-oxoacyl-[acyl-carrier-protein] synthase (n-C12:0) | Decanoyl-ACP (n-C10:0ACP) + H+ + Malonyl-[acyl-carrier protein] => 3-Oxododecanoyl-[acyl-carrier protein] + acyl carrier protein + CO2 | cytosol | 2.3.1.41 | 349741.23.peg.736 and (349741.23.peg.1564 or 349741.23.peg.1632) | -
3-oxoacyl-[acyl-carrier-protein] reductase (n-C12:0) | 3-Oxododecanoyl-[acyl-carrier protein] + H+ + NADPH <=> (R)-3-Hydroxydodecanoyl-[acyl-carrier protein] + NADP+ | cytosol | 1.1.1.100 | 349741.23.peg.1628 or 349741.23.peg.1173 | -
3-hydroxyacyl-[acyl-carrier-protein] dehydratase (n-C12:0) | (R)-3-Hydroxydodecanoyl-[acyl-carrier protein] => H2O + trans-Dodec-2-enoyl-[acyl-carrier protein] | cytosol | 4.2.1.59 | 349741.23.peg.2273 | -
enoyl-[acyl-carrier-protein] reductase (NADH) (n-C12:0) | H+ + NADH + trans-Dodec-2-enoyl-[acyl-carrier protein] => Dodecanoyl-ACP (n-C12:0ACP) + NAD+ | cytosol | 1.3.1.9 | 349741.23.peg.1946 | -
3-oxoacyl-[acyl-carrier-protein] synthase (n-C14:0) | Dodecanoyl-ACP (n-C12:0ACP) + H+ + Malonyl-[acyl-carrier protein] => 3-Oxotetradecanoyl-[acyl-carrier protein] + acyl carrier protein + CO2 | cytosol | 2.3.1.41 | 349741.23.peg.736 and (349741.23.peg.1564 or 349741.23.peg.1632) | -
3-oxoacyl-[acyl-carrier-protein] reductase (n-C14:0) | 3-Oxotetradecanoyl-[acyl-carrier protein] + H+ + NADPH <=> (R)-3-Hydroxytetradecanoyl-[acyl-carrier protein] + NADP+ | cytosol | 1.1.1.100 | 349741.23.peg.1628 or 349741.23.peg.1173 | -
3-hydroxyacyl-[acyl-carrier-protein] dehydratase (n-C14:0) | (R)-3-Hydroxytetradecanoyl-[acyl-carrier protein] => H2O + trans-Tetradec-2-enoyl-[acyl-carrier protein] | cytosol | 4.2.1.59 | 349741.23.peg.2273 | -
enoyl-[acyl-carrier-protein] reductase (NADH) (n-C14:0) | H+ + NADH + trans-Tetradec-2-enoyl-[acyl-carrier protein] => Myristoyl-ACP (n-C14:0ACP) + NAD+ | cytosol | 1.3.1.9 | 349741.23.peg.1946 | -
3-oxoacyl-[acyl-carrier-protein] synthase (n-C16:0) | H+ + Malonyl-[acyl-carrier protein] + Myristoyl-ACP (n-C14:0ACP) => 3-Oxohexadecanoyl-[acyl-carrier protein] + acyl carrier protein + CO2 | cytosol | 2.3.1.41 | 349741.23.peg.736 and (349741.23.peg.1564 or 349741.23.peg.1632) | -
3-oxoacyl-[acyl-carrier-protein] reductase (n-C16:0) | 3-Oxohexadecanoyl-[acyl-carrier protein] + H+ + NADPH <=> R-3-hydroxypalmitoyl-[acyl-carrier protein] + NADP+ | cytosol | 1.1.1.100 | 349741.23.peg.1628 or 349741.23.peg.1173 | -
3-hydroxyacyl-[acyl-carrier-protein] dehydratase (n-C16:0) | R-3-hydroxypalmitoyl-[acyl-carrier protein] => H2O + trans-Hexadec-2-enoyl-[acyl-carrier protein] | cytosol | 4.2.1.59 | 349741.23.peg.2273 | -
enoyl-[acyl-carrier-protein] reductase (NADH) (n-C16:0) | H+ + NADH + trans-Hexadec-2-enoyl-[acyl-carrier protein] => NAD+ + Palmitoyl-ACP (n-C16:0ACP) | cytosol | 1.3.1.9 | 349741.23.peg.1946 | -
3-oxoacyl-[acyl-carrier-protein] synthase (n-C18:0) | H+ + Malonyl-[acyl-carrier protein] + Palmitoyl-ACP (n-C16:0ACP) => 3-Oxooctadecanoyl-[acyl-carrier protein] + acyl carrier protein + CO2 | cytosol | 2.3.1.41 | 349741.23.peg.736 and (349741.23.peg.1564 or 349741.23.peg.1632) | -
3-oxoacyl-[acyl-carrier-protein] reductase (n-C18:0) | 3-Oxooctadecanoyl-[acyl-carrier protein] + H+ + NADPH <=> (R)-3-Hydroxyoctadecanoyl-[acyl-carrier protein] + NADP+ | cytosol | 1.1.1.100 | 349741.23.peg.1628 or 349741.23.peg.1173 | -
3-hydroxyacyl-[acyl-carrier-protein] dehydratase (n-C18:0) | (R)-3-Hydroxyoctadecanoyl-[acyl-carrier protein] => H2O + trans-octadec-2-enoyl-[acyl-carrier protein] | cytosol | 4.2.1.59 | 349741.23.peg.2273 | -
enoyl-[acyl-carrier-protein] reductase (NADH) (n-C18:0) | H+ + NADH + trans-octadec-2-enoyl-[acyl-carrier protein] => NAD+ + Octadecanoyl-ACP (n-C18:0ACP) | cytosol | 1.3.1.9 | 349741.23.peg.1946 | -